A KEGG organism pathway
Organism: Achromobacter sp. ES-001 (Prokaryotes > Bacteria > Betaproteobacteria > Achromobacter)
The steps and any description are KEGG's general ones. This genome's genes are matched to them by orthology.

Reactions
Formaldehyde => Formate. Formaldehyde + NAD+ + H2O <=> Formate + NADH + H+ (R00604, EC 1.2.1.46). Catalysed by glutathione-independent formaldehyde dehydrogenase: fdhA (KYT87_05210).
Chloroacetaldehyde => Chloroacetic acid. Chloroacetaldehyde + NAD+ + H2O <=> Chloroacetic acid + NADH + H+ (R05286, EC 1.2.1.3). Catalysed by aldehyde dehydrogenase (NAD+): KYT87_10625, KYT87_25720.
Chloroacetic acid => Glycolate. Chloroacetic acid + H2O <=> Glycolate + Hydrochloric acid (R05287, EC 3.8.1.2, 3.8.1.3). Catalysed by 2-haloacid dehalogenase: KYT87_20795; haloacetate dehalogenase: KYT87_28465.
trans-3-Chloro-2-propene-1-ol => trans-3-Chloroallyl aldehyde. trans-3-Chloro-2-propene-1-ol + NAD+ <=> trans-3-Chloroallyl aldehyde + NADH + H+ (R05233, EC 1.1.1.1). Catalysed by S-(hydroxymethyl)glutathione dehydrogenase / alcohol dehydrogenase: KYT87_01380; alcohol dehydrogenase, propanol-preferring: KYT87_13865, adhP (KYT87_22435).
trans-3-Chloroallyl aldehyde => trans-3-Chloroacrylic acid. trans-3-Chloroallyl aldehyde + H2O <=> trans-3-Chloroacrylic acid + 2 H+ (R05237, EC 1.2.1.3). Catalysed by aldehyde dehydrogenase (NAD+): KYT87_10625, KYT87_25720.
cis-3-Chloro-2-propene-1-ol => cis-3-Chloroallyl aldehyde. cis-3-Chloro-2-propene-1-ol + NAD+ <=> cis-3-Chloroallyl aldehyde + NADH + H+ (R05234, EC 1.1.1.1). Catalysed by S-(hydroxymethyl)glutathione dehydrogenase / alcohol dehydrogenase: KYT87_01380; alcohol dehydrogenase, propanol-preferring: KYT87_13865, adhP.
cis-3-Chloroallyl aldehyde => cis-3-Chloroacrylic acid. cis-3-Chloroallyl aldehyde + H2O <=> cis-3-Chloroacrylic acid + 2 H+ (R05238, EC 1.2.1.3). Catalysed by aldehyde dehydrogenase (NAD+): KYT87_10625, KYT87_25720.

Name of this pathway: Chloroalkane and chloroalkene degradation - Achromobacter sp. ES-001
KEGG pathway acha00625
Class: Metabolism > Xenobiotics biodegradation and metabolism
